gamma-linolenate biosynthesis II (animals) in Limosilactobacillus reuteri
Subsystem of I49 (AGStecher/OMM12-Resource), a genome-scale metabolic model of Limosilactobacillus reuteri. It holds 33 reactions and 1 gene.

- ATP + CoA + Butyrate → PPi + H+ + AMP + Butyryl-CoA in the cytosol. Butanoate:CoA ligase (AMP-forming) (EC 6.2.1.2, 6.2.1.3), encoded by QQR14803_1.
- ATP + CoA + Palmitate → PPi + H+ + AMP + Palmitoyl-CoA in the cytosol. Palmitate:CoA ligase (AMP-forming) (EC 6.2.1.2, 6.2.1.3), encoded by QQR14803_1.
- ATP + CoA + fa1 → PPi + AMP + fa1coa in the cytosol. FACOAL140(ISO) (EC 6.2.1.2, 6.2.1.3), encoded by QQR14803_1.
- ATP + CoA + fa4 → PPi + AMP + fa4coa in the cytosol. FACOAL150(anteiso) (EC 6.2.1.2, 6.2.1.3), encoded by QQR14803_1.
- ATP + CoA + fa3 → PPi + AMP + fa3coa in the cytosol. FACOAL150(ISO) (EC 6.2.1.2, 6.2.1.3), encoded by QQR14803_1.
- ATP + CoA + fa6 → PPi + AMP + fa6coa in the cytosol. FACOAL160(ISO) (EC 6.2.1.2, 6.2.1.3), encoded by QQR14803_1.
- ATP + CoA + fa12 → PPi + AMP + fa12coa in the cytosol. FACOAL170(anteiso) (EC 6.2.1.2, 6.2.1.3), encoded by QQR14803_1.
- ATP + CoA + fa11 → PPi + AMP + fa11coa in the cytosol. FACOAL170(ISO) (EC 6.2.1.2, 6.2.1.3), encoded by QQR14803_1.
- ATP + CoA + Myristic acid → PPi + H+ + AMP + Myristoyl-CoA in the cytosol. acyl-coenzyme A ligase (EC 6.2.1.2, 6.2.1.3), encoded by QQR14803_1.
- ATP [cytosol] + CoA [cytosol] + H+ [extracellular space] + Decanoate [extracellular space] → PPi [cytosol] + 2 H+ [cytosol] + AMP [cytosol] + Decanoyl-CoA [cytosol]. fatty-acid-CoA ligase (decanoate transport via vectoral Co-A coupling) (EC 6.2.1.2, 6.2.1.3), encoded by QQR14803_1.
- ATP [cytosol] + CoA [cytosol] + H+ [extracellular space] + ddca [extracellular space] → PPi [cytosol] + 2 H+ [cytosol] + AMP [cytosol] + Lauroyl-CoA [cytosol]. fatty-acid-CoA ligase (dodecanoate transport via vectoral Co-A coupling) (EC 6.2.1.2, 6.2.1.3), encoded by QQR14803_1.
- ATP [cytosol] + CoA [cytosol] + H+ [extracellular space] + Myristic acid [extracellular space] → PPi [cytosol] + 2 H+ [cytosol] + AMP [cytosol] + Myristoyl-CoA [cytosol]. fatty-acid-CoA ligase (tetradecanoate transport via vectoral Co-A coupling) (EC 6.2.1.2, 6.2.1.3), encoded by QQR14803_1.
- ATP [cytosol] + CoA [cytosol] + H+ [extracellular space] + tetradecenoate [extracellular space] → PPi [cytosol] + H+ [cytosol] + AMP [cytosol] + Tetradecenoyl-CoA [cytosol]. fatty-acid-CoA ligase (tetradecenoate transport via vectoral Co-A coupling) (EC 6.2.1.2, 6.2.1.3), encoded by QQR14803_1.
- ATP [cytosol] + CoA [cytosol] + H+ [extracellular space] + Palmitate [extracellular space] → PPi [cytosol] + 2 H+ [cytosol] + AMP [cytosol] + Palmitoyl-CoA [cytosol]. fatty-acid-CoA ligase (hexadecanoate transport via vectoral Co-A coupling) (EC 6.2.1.2, 6.2.1.3), encoded by QQR14803_1.
- ATP [cytosol] + CoA [cytosol] + H+ [extracellular space] + hexadecenoate [extracellular space] → PPi [cytosol] + H+ [cytosol] + AMP [cytosol] + Hexadecenoyl-CoA [cytosol]. fatty-acid-CoA ligase (hexadecenoate transport via vectoral Co-A coupling) (EC 6.2.1.2, 6.2.1.3), encoded by QQR14803_1.
- ATP [cytosol] + CoA [cytosol] + H+ [extracellular space] + ocdca [extracellular space] → PPi [cytosol] + 2 H+ [cytosol] + AMP [cytosol] + strcoa [cytosol]. fatty-acid-CoA ligase (octadecanoate transport via vectoral Co-A coupling) (EC 6.2.1.2, 6.2.1.3), encoded by QQR14803_1.
- ATP [cytosol] + CoA [cytosol] + H+ [extracellular space] + octadecenoate [extracellular space] → PPi [cytosol] + H+ [cytosol] + AMP [cytosol] + Octadecenoyl-CoA [cytosol]. fatty-acid-CoA ligase (octadecenoate transport via vectoral Co-A coupling) (EC 6.2.1.2, 6.2.1.3), encoded by QQR14803_1.
- ATP [cytosol] + CoA [cytosol] + H+ [extracellular space] + Hexanoate [extracellular space] → PPi [cytosol] + 2 H+ [cytosol] + AMP [cytosol] + Hexanoyl-CoA [cytosol]. fatty-acid-CoA ligase (hexanoate transport via vectoral Co-A coupling) (EC 6.2.1.2, 6.2.1.3), encoded by QQR14803_1.
- ATP [cytosol] + CoA [cytosol] + H+ [extracellular space] + octanoate [extracellular space] → PPi [cytosol] + 2 H+ [cytosol] + AMP [cytosol] + Octanoyl-CoA [cytosol]. fatty-acid-CoA ligase (octanoate transport via vectoral Co-A coupling) (EC 6.2.1.2, 6.2.1.3), encoded by QQR14803_1.
- ATP + CoA + octanoate → PPi + H+ + AMP + Octanoyl-CoA in the cytosol. octanoyl-CoA ligase (EC 6.2.1.2, 6.2.1.3), encoded by QQR14803_1.
- ATP + CoA + octadecynoate → PPi + AMP + Octadecynoyl-CoA in the cytosol. fatty-acid--CoA ligase (octadecynoate) (EC 6.2.1.2, 6.2.1.3), encoded by QQR14803_1.
- ATP + CoA + ocdca → PPi + H+ + AMP + strcoa in the cytosol. acyl-coenzyme A ligase (EC 6.2.1.2, 6.2.1.3), encoded by QQR14803_1.
- ATP + CoA + ddca → PPi + H+ + AMP + Lauroyl-CoA in the cytosol. acyl-coenzyme A ligase (EC 6.2.1.2, 6.2.1.3), encoded by QQR14803_1.
- ATP + CoA + Decanoate → PPi + H+ + AMP + Decanoyl-CoA in the cytosol. fatty-acid--CoA ligase (decanoate), peroxisomal (EC 6.2.1.2, 6.2.1.3), encoded by QQR14803_1.
- ATP + CoA + Fatty acid (Iso-C16:1) ⇌ PPi + H+ + AMP + Iso-C16:1 CoA in the cytosol. fatty-acid--CoA ligase (Iso-C16:1) (EC 6.2.1.2, 6.2.1.3), encoded by QQR14803_1.
- ATP + CoA + Fatty acid (Anteiso-C17:1) ⇌ PPi + H+ + AMP + Anteiso-C17:1 CoA in the cytosol. fatty-acid--CoA ligase (anteiso-C17:1) (EC 6.2.1.2, 6.2.1.3), encoded by QQR14803_1.
- ATP + CoA + Fatty acid (Iso-C17:1) ⇌ PPi + H+ + AMP + Iso-C17:1 CoA in the cytosol. fatty-acid--CoA ligase (Iso-C17:1) (EC 6.2.1.2, 6.2.1.3), encoded by QQR14803_1.
- ATP + CoA + fa1 → PPi + AMP + Iso-C14:0 CoA in the cytosol. fatty-acid--CoA ligase (Iso-C14:0) (EC 6.2.1.2, 6.2.1.3), encoded by QQR14803_1.
- ATP + CoA + fa4 → PPi + AMP + Anteiso-C15:0 CoA in the cytosol. fatty-acid--CoA ligase (anteiso-C15:0) (EC 6.2.1.2, 6.2.1.3), encoded by QQR14803_1.
- ATP + CoA + fa3 → PPi + AMP + Iso-C15:0 CoA in the cytosol. fatty-acid--CoA ligase (Iso-C15:0) (EC 6.2.1.2, 6.2.1.3), encoded by QQR14803_1.
- ATP + CoA + fa6 → PPi + AMP + Iso-C16:0 CoA in the cytosol. fatty-acid--CoA ligase (Iso-C16:0) (EC 6.2.1.2, 6.2.1.3), encoded by QQR14803_1.
- ATP + CoA + fa11 → PPi + AMP + Iso-C17:0 CoA in the cytosol. fatty-acid--CoA ligase (Iso-C17:0) (EC 6.2.1.2, 6.2.1.3), encoded by QQR14803_1.
- ATP + CoA + Oleate → PPi + H+ + AMP + cis-octadec-9-enoyl-coa in the cytosol. acyl coa transferase (c18:1(c9)) (EC 6.2.1.2, 6.2.1.3), encoded by QQR14803_1.